# Terpenoid backbone biosynthesis - Plantactinospora sp. BC1
KEGG pathway plab00900
Organism: Plantactinospora sp. BC1 (Prokaryotes > Bacteria > Actinomycetota > Plantactinospora)
Projected from a reference pathway through KEGG orthologs, so not all of it need apply to this organism.
Class: Metabolism > Metabolism of terpenoids and polyketides

C10-C20 isoprenoid biosynthesis, bacteria (module M00364, complete in this genome):
Step 1: Dimethylallyl diphosphate + Isopentenyl diphosphate => Geranyl diphosphate. Dimethylallyl diphosphate + Isopentenyl diphosphate <=> Diphosphate + Geranyl diphosphate (R01658, EC 2.5.1.1). Catalysed by geranylgeranyl diphosphate synthase, type I: C6361_04780, C6361_28460, C6361_31245.
Step 2: Geranyl diphosphate + Isopentenyl diphosphate => trans,trans-Farnesyl diphosphate. Geranyl diphosphate + Isopentenyl diphosphate <=> Diphosphate + trans,trans-Farnesyl diphosphate (R02003, EC 2.5.1.10). Catalysed by geranylgeranyl diphosphate synthase, type I: C6361_04780, C6361_28460, C6361_31245.
Step 3: trans,trans-Farnesyl diphosphate + Isopentenyl diphosphate => Geranylgeranyl diphosphate. trans,trans-Farnesyl diphosphate + Isopentenyl diphosphate <=> Diphosphate + Geranylgeranyl diphosphate (R02061, EC 2.5.1.29). Catalysed by geranylgeranyl diphosphate synthase, type I: C6361_04780, C6361_28460, C6361_31245.

C5 isoprenoid biosynthesis, non-mevalonate pathway (module M00096, partly present):
Step 1: D-Glyceraldehyde 3-phosphate + Pyruvate <=> 1-Deoxy-D-xylulose 5-phosphate. Reaction R05636. No gene is listed for this step.
Step 2: 1-Deoxy-D-xylulose 5-phosphate => 2-C-Methyl-D-erythritol 4-phosphate. 2-C-Methyl-D-erythritol 4-phosphate + NADP+ <=> 1-Deoxy-D-xylulose 5-phosphate + NADPH + H+ (R05688, EC 1.1.1.267). Catalysed by 1-deoxy-D-xylulose-5-phosphate reductoisomerase: C6361_16175.
Step 3: 2-C-Methyl-D-erythritol 4-phosphate => 4-(Cytidine 5'-diphospho)-2-C-methyl-D-erythritol. 2-C-Methyl-D-erythritol 4-phosphate + CTP <=> 4-(Cytidine 5'-diphospho)-2-C-methyl-D-erythritol + Diphosphate (R05633, EC 2.7.7.60). Catalysed by 2-C-methyl-D-erythritol 4-phosphate cytidylyltransferase: C6361_10365.
Step 4: 4-(Cytidine 5'-diphospho)-2-C-methyl-D-erythritol => 2-Phospho-4-(cytidine 5'-diphospho)-2-C-methyl-D-erythritol. 4-(Cytidine 5'-diphospho)-2-C-methyl-D-erythritol + ATP <=> 2-Phospho-4-(cytidine 5'-diphospho)-2-C-methyl-D-erythritol + ADP (R05634, EC 2.7.1.148). Catalysed by 4-diphosphocytidyl-2-C-methyl-D-erythritol kinase: C6361_12265.
Step 5: 2-Phospho-4-(cytidine 5'-diphospho)-2-C-methyl-D-erythritol => 2-C-Methyl-D-erythritol 2,4-cyclodiphosphate. 2-Phospho-4-(cytidine 5'-diphospho)-2-C-methyl-D-erythritol <=> 2-C-Methyl-D-erythritol 2,4-cyclodiphosphate + CMP (R05637, EC 4.6.1.12). Catalysed by 2-C-methyl-D-erythritol 2,4-cyclodiphosphate synthase: C6361_10370.
Step 6: 2-C-Methyl-D-erythritol 2,4-cyclodiphosphate => 1-Hydroxy-2-methyl-2-butenyl 4-diphosphate. 2-C-Methyl-D-erythritol 2,4-cyclodiphosphate + 2 Reduced ferredoxin <=> 1-Hydroxy-2-methyl-2-butenyl 4-diphosphate + H2O + 2 Oxidized ferredoxin (R08689, EC 1.17.7.1). Catalysed by (E)-4-hydroxy-3-methylbut-2-enyl-diphosphate synthase: C6361_16165. Alternatively: 1-Hydroxy-2-methyl-2-butenyl 4-diphosphate + H2O + Oxidized flavodoxin <=> 2-C-Methyl-D-erythritol 2,4-cyclodiphosphate + Reduced flavodoxin (R10859, EC 1.17.7.3). Catalysed by (E)-4-hydroxy-3-methylbut-2-enyl-diphosphate synthase: C6361_16165.
Step 7: 1-Hydroxy-2-methyl-2-butenyl 4-diphosphate => Isopentenyl diphosphate. 1-Hydroxy-2-methyl-2-butenyl 4-diphosphate + 2 Reduced ferredoxin + 2 H+ <=> Isopentenyl diphosphate + 2 Oxidized ferredoxin + H2O (R05884, EC 1.17.7.4). Catalysed by 4-hydroxy-3-methylbut-2-en-1-yl diphosphate reductase: ispH (C6361_04770), C6361_35370.
Step 8: Isopentenyl diphosphate <=> Dimethylallyl diphosphate (R01123, EC 5.3.3.2). Catalysed by isopentenyl-diphosphate Delta-isomerase: C6361_32180.

Further reactions:
  Acetyl-CoA <=> Acetoacetyl-CoA. 2 Acetyl-CoA <=> CoA + Acetoacetyl-CoA (R00238, EC 2.3.1.9). Catalysed by acetyl-CoA C-acetyltransferase: C6361_01735, C6361_20155, C6361_20985, C6361_32375.
  trans-Anhydromevalonate 5-phosphate => Isopentenyl phosphate. trans-Anhydromevalonate 5-phosphate <=> Isopentenyl phosphate + CO2 (R12895, EC 4.1.1.126). Catalysed by flavin prenyltransferase: C6361_18635.
  Geranyl diphosphate + Isopentenyl diphosphate => 2-cis,6-trans-Farnesyl diphosphate. Geranyl diphosphate + Isopentenyl diphosphate <=> 2-cis,6-trans-Farnesyl diphosphate + Diphosphate (R08528, EC 2.5.1.68). Catalysed by short-chain Z-isoprenyl diphosphate synthase: uppS (C6361_30765), C6361_35280.
  2-cis,6-trans-Farnesyl diphosphate => trans,polycis-Polyprenyl diphosphate. 2-cis,6-trans-Farnesyl diphosphate + n Isopentenyl diphosphate <=> n Diphosphate + trans,polycis-Polyprenyl diphosphate (R09731, EC 2.5.1.88). Catalysed by trans,polycis-polyprenyl diphosphate synthase: C6361_31565.
  1-Hydroxy-2-methyl-2-butenyl 4-diphosphate => Dimethylallyl diphosphate. Dimethylallyl diphosphate + 2 Oxidized ferredoxin + H2O <=> 1-Hydroxy-2-methyl-2-butenyl 4-diphosphate + 2 Reduced ferredoxin + 2 H+ (R08210, EC 1.17.7.4). Catalysed by 4-hydroxy-3-methylbut-2-en-1-yl diphosphate reductase: ispH, C6361_35370.

Modules complete in this genome:
  C10-C20 isoprenoid biosynthesis, bacteria (M00364)
  C10-C20 isoprenoid biosynthesis, archaea (M00365)
